Path2Models BMID000000142321: Ethylbenzene degradation
Organism: Enterobacteriaceae bacterium (strain FGI 57)
1 reaction and 2 genes.
The model assigns no subsystems; reactions are grouped by the KEGG pathway of their KEGG reaction, so a group may be only a fragment of its pathway. Arrows are two-way because the pipeline did not curate directions.

reaction | equation | compartment | EC | gene rule | PMID
MNXR16109_i: R05440 | H(+) + NADH(2-) + ethylbenzene + dioxygen <-> cis-1,2-dihydro-3-ethylcatechol + NAD(+) | intracellular | 1.14.12.- | D782_0764 or D782_1129 | -

Genes: D782_0764, D782_1129